Lipids in an organism or community that the file does not name
Subsystem of SRR9274897.asm1 (Gibbons-Lab/2021_microbiome_course_data), a genome-scale metabolic model of an organism or community that the file does not name. It holds 4 reactions and 6 genes.
The model file names no subsystems; reactions are grouped by the subsystem or pathway that their identifiers have in BiGG, VMH, KEGG or MetaCyc, so a group may be only a fragment of its pathway.

reaction | equation | compartment | EC | gene rule | PMID
Acyl CoA dehydrogenase  decanoyl CoA | Decanoyl CoA + NAD+ <=> Trans-Dec-2-enoyl-CoA + H+ + NADH | cytosol | 1.3.99.3 | k141_49_59 | -
Acyl CoA dehydrogenase  dodecanoyl CoA | Dodecanoyl CoA n C120CoA + NAD+ <=> H+ + NADH + Trans Dodec 2 enoyl CoA | cytosol | - | k141_49_59 | -
Acyl-CoA dehydrogenase (hexadecanoyl-CoA) | NAD+ + Palmitoyl-CoA (n-C16:0CoA) <=> H+ + Trans-Hexadec-2-enoyl-CoA + NADH | cytosol | - | k141_49_59 | -
B-ketoacyl synthetase (n-C14:0) | Acetyl-CoA + 17 H+ + 6 Malonyl CoA + 12 NADPH => 6 CO2 + 7 CoA + 5 H2O + 12 NADP+ + Tetradecanoate (n-C14:0) | cytosol | 2.3.1.41 | (k141_140_22 and k141_15_34 and k141_16_2 and k141_170_108) or (k141_140_22 and k141_15_34 and k141_16_2 and k141_170_108 and k141_59_37) | -

Genes: k141_49_59, k141_140_22, k141_15_34, k141_16_2, k141_170_108, k141_59_37